One subsystem of KBase model GCF_000759475.1, a genome-scale metabolic model of Pantoea rwandensis: 6 reactions and 4 genes.
The model file names no subsystems; reactions are grouped by the subsystem or pathway that their identifiers have in BiGG, VMH, KEGG or MetaCyc, so a group may be only a fragment of its pathway.

reaction | equation | compartment | EC | gene rule | PMID
Biotin synthase | S-Adenosyl-L-methionine + S + Dethiobiotin -> L-Methionine + H+ + BIOT + 5'-Deoxyadenosine | cytosol | 2.8.1.6 | LH22_RS15935 | -
Biotin sulfoxide reductase | NADH + H+ + d-biotin d-sulfoxide <-> H2O + NAD + BIOT | cytosol | - | LH22_RS06475 | -
2C-methyl-D-erythritol 2,4 cyclodiphosphate dehydratase | NADH + H+ + 2-C-methyl-D-erythritol2-4-cyclodiphosphate -> H2O + NAD + 1-Hydroxy-2-methyl-2-butenyl 4-diphosphate | cytosol | - | LH22_RS07720 | -
protoporphyrinogen oxidase (anaerobic) | 3 Fumarate + ProtoporphyrinogenIX <-> 3 Succinate + Protoporphyrin | cytosol | 1.3.3.4 | LH22_RS01225 | -
thiazole phosphate synthesis | ATP + L-Tyrosine + L-Cysteine + 1-deoxy-D-xylulose5-phosphate -> H2O + CO2 + PPi + AMP + L-Alanine + 2 H+ + 4-Methyl-5--2-phosphoethyl-thiazole + 4-Hydroxy-benzylalcohol | cytosol | - | - | -
S-adenosylmethione:2-demethylmenaquinone methyltransferase | S-Adenosyl-L-methionine + 2-Demethylmenaquinone 8 -> S-Adenosyl-homocysteine + H+ + Menaquinone 8 | cytosol | - | - | -

Subsystem: Cofactor and Prosthetic Group Biosynthesis